AGORA2 Helicobacter pylori CPY1962: Glutamate metabolism
Organism: Helicobacter pylori CPY1962
7 reactions and 8 genes.
Reactions are grouped by the subsystem they have in other AGORA2 strains.

reaction | equation | compartment | EC | gene rule | PMID
GLUR: glutamate racemase | D-Glutamate ⇌ L-glutamate | cytoplasm | 5.1.1.3 | 992016.3.920.peg | -
G1PT: ATP:L-glutamate 1-phosphotransferase | ATP + L-glutamate + proton ⇌ ADP + L-Glutamyl 1-phosphate | cytoplasm | - | WP_000880024.1 or AYS26_RS01295 | -
GLNS: Glutamine Synthetase | ATP + L-glutamate + Ammonium → ADP + L-glutamine + proton + hydrogenphosphate | cytoplasm | 6.3.1.2 | 992016.3.882_18.peg | -
GLUDC: Glutamate Decarboxylase | L-glutamate + proton → 4-Aminobutanoate + Carbon dioxide | cytoplasm | 4.1.1.15 | AYS26_RS03940 or speA [WP_001158557.1] | -
GLUDy: glutamate dehydrogenase (NADP) | L-glutamate + Water + Nicotinamide adenine dinucleotide phosphate ⇌ 2-Oxoglutarate + proton + Nicotinamide adenine dinucleotide phosphate - reduced + Ammonium | cytoplasm | 1.4.1.4 | 992016.3.805_8.peg | -
P5CD: 1-pyrroline-5-carboxylate dehydrogenase | 1-Pyrroline-5-carboxylate + 2 Water + Nicotinamide adenine dinucleotide → L-glutamate + proton + Nicotinamide adenine dinucleotide - reduced | cytoplasm | 1.5.1.12 | AYS26_RS01325 | -
PUTA3: 1-pyrroline-5-carboxylate dehydrogenase | L-Glutamate 5-semialdehyde + Water + Nicotinamide adenine dinucleotide → L-glutamate + 2 proton + Nicotinamide adenine dinucleotide - reduced | cytoplasm | 1.5.1.12 | AYS26_RS01325 | -

Genes: WP_000880024.1, AYS26_RS01295, 992016.3.882_18.peg, AYS26_RS03940, speA, 992016.3.805_8.peg, 992016.3.920.peg, AYS26_RS01325